Bile acid recycling in Homo sapiens
Subsystem of blankName (saracardoso/Metabolic_Models), a genome-scale metabolic model of Homo sapiens. It holds 33 reactions and 16 genes.

1. MAR01847, EC 3.1.6.2
   H2O + sulfoglycolithocholate => glycolithocholate + H+ + sulfate  (cytosol)
   Genes: STS
   Evidence: PMID 1606923, 10049998 Closed in the default model.

2. MAR01848, EC 6.2.1.7
   AMP + choloyl-CoA + PPi <=> ATP + cholate + CoA  (endoplasmic reticulum)
   Genes: SLC27A5 or SLC27A2
   Evidence: PMID 10749848, 10884298, 438652

3. MAR01875
   cholate [extracellular] + GSH [cytosol] + HCO3- [cytosol] => cholate [cytosol] + GSH [extracellular] + HCO3- [extracellular]
   Genes: SLC7A9 or SLCO1A2 or SLCO1B3
   Evidence: PMID 11076394, 11076396, 14579113 Closed in the default model.

4. MAR01880
   cholate [extracellular] + glutathionyl-leukotriene C4 [cytosol] + HCO3- [cytosol] <=> cholate [cytosol] + glutathionyl-leukotriene C4 [extracellular] + HCO3- [extracellular]
   Genes: SLC7A9 or SLCO1A2 or SLCO1B3
   Evidence: PMID 11076394, 11076396, 14579113

5. MAR01889
   glutathionyl-leukotriene C4 [cytosol] + HCO3- [cytosol] + taurocholate [extracellular] <=> glutathionyl-leukotriene C4 [extracellular] + HCO3- [extracellular] + taurocholate [cytosol]
   Genes: SLC7A9 or SLCO1A2 or SLCO1B3
   Evidence: PMID 11076394, 11076396, 14579113

6. MAR01876
   glycocholate [extracellular] + GSH [cytosol] + HCO3- [cytosol] <=> glycocholate [cytosol] + GSH [extracellular] + HCO3- [extracellular]
   Genes: SLC7A9 or SLCO1A2 or SLCO1B3
   Evidence: PMID 11076394, 11076396, 14579113

7. MAR01868
   ATP [cytosol] + glycocholate [cytosol] + H2O [cytosol] => ADP [cytosol] + glycocholate [extracellular] + H+ [cytosol] + Pi [cytosol]
   Genes: ABCB11 or ABCC3 or ABCC4 or SLC51A or SLC51B or ABCC11
   Evidence: PMID 12663868, 17404808, 11076396 Closed in the default model.

8. MAR01862
   glycocholate [extracellular] + Na+ [extracellular] => glycocholate [cytosol] + Na+ [cytosol]
   Genes: SLC10A1 or SLC10A2
   Evidence: PMID 15297262 Closed in the default model.

9. MAR01863
   glycocholate [extracellular] + 2 Na+ [extracellular] => glycocholate [cytosol] + 2 Na+ [cytosol]
   Genes: SLC10A1 or SLC10A2
   Evidence: PMID 11076396, 11819755, 17404808, 6384004 Closed in the default model.

10. MAR01883
   glutathionyl-leukotriene C4 [cytosol] + glycocholate [extracellular] + HCO3- [cytosol] => glutathionyl-leukotriene C4 [extracellular] + glycocholate [cytosol] + HCO3- [extracellular]
   Genes: SLC7A9 or SLCO1A2 or SLCO1B3
   Evidence: PMID 11076394, 11076396, 14579113 Closed in the default model.

11. MAR01879
   GSH [cytosol] + HCO3- [cytosol] + taurochenodeoxycholate [extracellular] <=> GSH [extracellular] + HCO3- [extracellular] + taurochenodeoxycholate [cytosol]
   Genes: SLC7A9 or SLCO1A2 or SLCO1B3
   Evidence: PMID 11076394, 11076396, 14579113

12. MAR01887
   chenodiol [extracellular] + HCO3- [cytosol] + S-glutathionyl-2-4-dinitrobenzene [cytosol] <=> chenodiol [cytosol] + HCO3- [extracellular] + S-glutathionyl-2-4-dinitrobenzene [extracellular]
   Genes: SLC7A9 or SLCO1A2 or SLCO1B3
   Evidence: PMID 11076394, 11076396, 14579113

13. MAR01853
   ATP [cytosol] + chenodiol [cytosol] + H2O [cytosol] => ADP [cytosol] + chenodiol [extracellular] + H+ [cytosol] + Pi [cytosol]
   Genes: ABCC2 or ABCC1
   Evidence: PMID 14716480, 15209530, 15297262 Closed in the default model.

14. MAR01864
   chenodiol [extracellular] + 2 Na+ [extracellular] => chenodiol [cytosol] + 2 Na+ [cytosol]
   Genes: SLC10A1 or SLC10A2
   Evidence: PMID 11076396, 11819755, 17404808, 6384004 Closed in the default model.

15. MAR01886
   chenodiol [extracellular] + glutathionyl-leukotriene C4 [cytosol] + HCO3- [cytosol] => chenodiol [cytosol] + glutathionyl-leukotriene C4 [extracellular] + HCO3- [extracellular]
   Genes: SLC7A9 or SLCO1A2 or SLCO1B3
   Evidence: PMID 11076394, 11076396, 14579113 Closed in the default model.

16. MAR01888
   chenodiol [extracellular] + HCO3- [cytosol] + S-glutathionyl-ethacrynic acid [cytosol] => chenodiol [cytosol] + HCO3- [extracellular] + S-glutathionyl-ethacrynic acid [extracellular]
   Genes: SLC7A9 or SLCO1A2 or SLCO1B3
   Evidence: PMID 11076394, 11076396, 14579113 Closed in the default model.

17. MAR01872
   ATP [cytosol] + H2O [cytosol] + taurochenodeoxycholate [cytosol] => ADP [cytosol] + H+ [cytosol] + Pi [cytosol] + taurochenodeoxycholate [extracellular]
   Genes: ABCB11 or ABCC1 or ABCC3 or ABCC4 or SLC51A or SLC51B
   Evidence: PMID 12663868, 17404808, 11076396 Closed in the default model.

18. MAR01866
   2 Na+ [extracellular] + taurochenodeoxycholate [extracellular] => 2 Na+ [cytosol] + taurochenodeoxycholate [cytosol]
   Genes: SLC10A1 or SLC10A2
   Evidence: PMID 11076396, 11819755, 17404808, 6384004 Closed in the default model.

19. MAR01892
   glutathionyl-leukotriene C4 [cytosol] + HCO3- [cytosol] + taurochenodeoxycholate [extracellular] => glutathionyl-leukotriene C4 [extracellular] + HCO3- [extracellular] + taurochenodeoxycholate [cytosol]
   Genes: SLC7A9 or SLCO1A2 or SLCO1B3
   Evidence: PMID 11076394, 11076396, 14579113 Closed in the default model.

20. MAR01893
   HCO3- [cytosol] + S-glutathionyl-2-4-dinitrobenzene [cytosol] + taurochenodeoxycholate [extracellular] => HCO3- [extracellular] + S-glutathionyl-2-4-dinitrobenzene [extracellular] + taurochenodeoxycholate [cytosol]
   Genes: SLC7A9 or SLCO1A2 or SLCO1B3
   Evidence: PMID 11076394, 11076396, 14579113 Closed in the default model.

21. MAR01894
   HCO3- [cytosol] + S-glutathionyl-ethacrynic acid [cytosol] + taurochenodeoxycholate [extracellular] => HCO3- [extracellular] + S-glutathionyl-ethacrynic acid [extracellular] + taurochenodeoxycholate [cytosol]
   Genes: SLC7A9 or SLCO1A2 or SLCO1B3
   Evidence: PMID 11076394, 11076396, 14579113 Closed in the default model.

22. MAR01884
   glycocholate [extracellular] + HCO3- [cytosol] + S-glutathionyl-2-4-dinitrobenzene [cytosol] => glycocholate [cytosol] + HCO3- [extracellular] + S-glutathionyl-2-4-dinitrobenzene [extracellular]
   Genes: SLC7A9 or SLCO1A2 or SLCO1B3
   Evidence: PMID 11076394, 11076396, 14579113 Closed in the default model.

23. MAR01885
   glycocholate [extracellular] + HCO3- [cytosol] + S-glutathionyl-ethacrynic acid [cytosol] => glycocholate [cytosol] + HCO3- [extracellular] + S-glutathionyl-ethacrynic acid [extracellular]
   Genes: SLC7A9 or SLCO1A2 or SLCO1B3
   Evidence: PMID 11076394, 11076396, 14579113 Closed in the default model.

24. MAR01870
   ATP [cytosol] + H2O [cytosol] + taurocholate [cytosol] => ADP [cytosol] + H+ [cytosol] + Pi [cytosol] + taurocholate [extracellular]
   Genes: ABCB11 or ABCC3 or ABCC4 or SLC51A or SLC51B or ABCC11
   Evidence: PMID 12663868, 17404808, 11076396 Closed in the default model.

25. MAR01865
   2 Na+ [extracellular] + taurocholate [extracellular] => 2 Na+ [cytosol] + taurocholate [cytosol]
   Genes: SLC10A1 or SLC10A2
   Evidence: PMID 11076396, 11819755, 17404808, 6384004 Closed in the default model.

26. MAR01877
   GSH [cytosol] + HCO3- [cytosol] + taurocholate [extracellular] => GSH [extracellular] + HCO3- [extracellular] + taurocholate [cytosol]
   Genes: SLC7A9 or SLCO1A2 or SLCO1B3
   Evidence: PMID 11076394, 11076396, 14579113 Closed in the default model.

27. MAR01890
   HCO3- [cytosol] + S-glutathionyl-2-4-dinitrobenzene [cytosol] + taurocholate [extracellular] => HCO3- [extracellular] + S-glutathionyl-2-4-dinitrobenzene [extracellular] + taurocholate [cytosol]
   Genes: SLC7A9 or SLCO1A2 or SLCO1B3
   Evidence: PMID 11076394, 11076396, 14579113 Closed in the default model.

28. MAR01891
   HCO3- [cytosol] + S-glutathionyl-ethacrynic acid [cytosol] + taurocholate [extracellular] => HCO3- [extracellular] + S-glutathionyl-ethacrynic acid [extracellular] + taurocholate [cytosol]
   Genes: SLC7A9 or SLCO1A2 or SLCO1B3
   Evidence: PMID 11076394, 11076396, 14579113 Closed in the default model.

29. MAR01881
   cholate [extracellular] + HCO3- [cytosol] + S-glutathionyl-2-4-dinitrobenzene [cytosol] => cholate [cytosol] + HCO3- [extracellular] + S-glutathionyl-2-4-dinitrobenzene [extracellular]
   Genes: SLC7A9 or SLCO1A2 or SLCO1B3
   Evidence: PMID 11076394, 11076396, 14579113 Closed in the default model.

30. MAR01882
   cholate [extracellular] + HCO3- [cytosol] + S-glutathionyl-ethacrynic acid [cytosol] => cholate [cytosol] + HCO3- [extracellular] + S-glutathionyl-ethacrynic acid [extracellular]
   Genes: SLC7A9 or SLCO1A2 or SLCO1B3
   Evidence: PMID 11076394, 11076396, 14579113 Closed in the default model.

31. MAR01896
   ATP [cytosol] + bilirubin-bisglucuronoside [cytosol] + H2O [cytosol] => ADP [cytosol] + bilirubin-bisglucuronoside [extracellular] + H+ [cytosol] + Pi [cytosol]
   Genes: ABCC2 or ABCC1 or ABCC3
   Evidence: PMID 16983557, 16847695 Closed in the default model.

32. MAR01867
   glycochenodeoxycholate [extracellular] + 2 Na+ [extracellular] => glycochenodeoxycholate [cytosol] + 2 Na+ [cytosol]
   Genes: SLC10A1 or SLC10A2
   Evidence: PMID 11076396, 11819755, 17404808, 6384004 Closed in the default model.

33. MAR01874
   ATP [cytosol] + glycochenodeoxycholate [cytosol] + H2O [cytosol] => ADP [cytosol] + glycochenodeoxycholate [extracellular] + H+ [cytosol] + Pi [cytosol]
   Genes: ABCB11 or ABCC3 or ABCC4 or SLC51A or SLC51B
   Evidence: PMID 12663868, 17404808, 11076396 Closed in the default model.